Biosynthesis of secondary metabolites in Yarrowia lipolytica (part 1 of 7)
Subsystem of v4.1.2 (JBiaggi/GECKO), a genome-scale metabolic model of Yarrowia lipolytica. It holds 697 reactions and 246 genes.

1. 2-dehydropantoate 2-reductase, EC 1.1.1.169
   0.440622 prot_Q6C0X8 + 2-dehydropantoate + H+ + NADPH → (R)-pantoate + NADP(+)  (cytoplasm)
   Genes: YALI0F20900g
   Note: Reaction curated in iYali4.0

2. pantothenate synthase, EC 6.3.2.1
   3.08897 prot_Q6CFK9 + (R)-pantoate + ATP + beta-alanine → (R)-pantothenate + AMP + diphosphate + H+  (cytoplasm)
   Genes: YALI0B06006g
   Note: Reaction included due to orthology and bidirectional BLAST with S. cerevisiae gene, added by getModelFromHomology

3. aldehyde dehydrogenase (acetaldehyde, NADP), EC 1.2.1.4
   0.0616875 prot_Q6CD79 + acetaldehyde + H2O + NADP(+) → acetate + 2 H+ + NADPH  (cytoplasm)
   Genes: YALI0C03025g
   Evidence: PMID 15256563
   Note: Reaction included due to orthology with S. cerevisiae gene, added by getModelFromHomology

4. acetyl-CoA synthetase, EC 6.2.1.1
   0.00213856 prot_Q6C2Q5 + acetate + ATP + CoA → acetyl-CoA + AMP + diphosphate  (cytoplasm)
   Genes: YALI0F05962g
   Evidence: PMID 8910545
   Note: Reaction included due to bidirectional BLAST with S. cerevisiae gene, added by getModelFromHomology

5. 2-isopropylmalate synthase, EC 2.3.3.13
   1.28896 prot_Q6CFF6 + 3-methyl-2-oxobutanoate + acetyl-CoA + H2O → 2-isopropylmalate + CoA + H+  (cytoplasm)
   Genes: YALI0B07447g
   Evidence: PMID 6090272
   Note: Reaction included due to bidirectional BLAST with S. cerevisiae gene, added by getModelFromHomology

6. 2-isopropylmalate hydratase (reversible), EC 4.2.1.33
   1.35502 prot_Q6CG29 + 2-isopropylmalate → 2-isopropylmaleic acid + H2O  (cytoplasm)
   Genes: YALI0B01364g
   Evidence: PMID 3071717
   Note: Reaction included due to orthology and bidirectional BLAST with S. cerevisiae gene, added by getModelFromHomology

7. 2-isopropylmalate hydratase, EC 4.2.1.33
   2.49509 prot_Q6CG29 + 2-isopropylmaleic acid + H2O → 2-isopropylmalate  (cytoplasm)
   Genes: YALI0B01364g
   Evidence: PMID 3071717
   Note: Reaction included due to orthology and bidirectional BLAST with S. cerevisiae gene, added by getModelFromHomology

8. 3-isopropylmalate dehydratase (reversible), EC 4.2.1.33
   2.49509 prot_Q6CG29 + 2-isopropylmaleic acid + H2O → (2R,3S)-3-isopropylmalate  (cytoplasm)
   Genes: YALI0B01364g
   Evidence: PMID 3071717
   Note: Reaction included due to orthology and bidirectional BLAST with S. cerevisiae gene, added by getModelFromHomology

9. 3-isopropylmalate dehydratase, EC 4.2.1.33
   2.49509 prot_Q6CG29 + (2R,3S)-3-isopropylmalate → 2-isopropylmaleic acid + H2O  (cytoplasm)
   Genes: YALI0B01364g
   Evidence: PMID 3071717
   Note: Reaction included due to orthology and bidirectional BLAST with S. cerevisiae gene, added by getModelFromHomology

10. 3-isopropylmalate dehydrogenase, EC 1.1.1.85
   0.301104 prot_P18120 + (2R,3S)-3-isopropylmalate + NAD → (2S)-2-isopropyl-3-oxosuccinate + H+ + NADH  (cytoplasm)
   Genes: YALI0C00407g
   Evidence: PMID 6297759
   Note: Identified by MENECO to produce biomass components

11. 2-oxo-4-methyl-3-carboxypentanoate decarboxylation, EC 2.6.1.42
   0.00919498 prot_Q6C120 + (2S)-2-isopropyl-3-oxosuccinate + H+ → 4-methyl-2-oxopentanoate + CO2  (cytoplasm)
   Genes: YALI0F19910g
   Note: Reaction included due to orthology and bidirectional BLAST with S. cerevisiae gene, added by getModelFromHomology

12. 4-methyl-2-oxopentanoate decarboxylase, EC 4.1.1.-
   0.0841787 prot_Q6C9L5 + 4-methyl-2-oxopentanoate + H+ → 3-methylbutanal + CO2  (cytoplasm)
   Genes: YALI0D10131g
   Evidence: PMID 12902239
   Note: Reaction included due to bidirectional BLAST with S. cerevisiae gene, added by getModelFromHomology

13. aldehyde dehydrogenase (isoamyl alcohol, NAD), EC 1.1.1.-, 1.1.1.1, 1.1.1.284
   0.00624241 prot_Q6CGX5 + 3-methylbutanal + H+ + NADH → isoamylol + NAD  (cytoplasm)
   Genes: YALI0A15147g
   Evidence: PMID 12702265
   Note: Reaction included due to orthology with S. cerevisiae gene, added by getModelFromHomology

14. aldehyde dehydrogenase (isoamyl alcohol, NAD), EC 1.1.1.-, 1.1.1.1, 1.1.1.284
   0.00625338 prot_Q6CGT5 + 3-methylbutanal + H+ + NADH → isoamylol + NAD  (cytoplasm)
   Genes: YALI0A16379g
   Evidence: PMID 12702265
   Note: Reaction included due to orthology with S. cerevisiae gene, added by getModelFromHomology

15. aldehyde dehydrogenase (isoamyl alcohol, NAD), EC 1.1.1.-, 1.1.1.1, 1.1.1.284
   0.00626569 prot_Q6C7T0 + 3-methylbutanal + H+ + NADH → isoamylol + NAD  (cytoplasm)
   Genes: YALI0D25630g
   Evidence: PMID 12702265
   Note: Reaction included due to orthology with S. cerevisiae gene, added by getModelFromHomology

16. aldehyde dehydrogenase (isoamyl alcohol, NAD), EC 1.1.1.-, 1.1.1.1, 1.1.1.284
   0.00633759 prot_Q6C6P0 + 3-methylbutanal + H+ + NADH → isoamylol + NAD  (cytoplasm)
   Genes: YALI0E07766g
   Evidence: PMID 12702265
   Note: Reaction included due to orthology with S. cerevisiae gene, added by getModelFromHomology

17. aldehyde dehydrogenase (isoamyl alcohol, NAD), EC 1.1.1.-, 1.1.1.1, 1.1.1.284
   0.00629725 prot_F2Z678 + 3-methylbutanal + H+ + NADH → isoamylol + NAD  (cytoplasm)
   Genes: YALI0E17787g
   Evidence: PMID 12702265
   Note: Reaction included due to orthology with S. cerevisiae gene, added by getModelFromHomology

18. aldehyde dehydrogenase (isoamyl alcohol, NAD), EC 1.1.1.-, 1.1.1.1, 1.1.1.284
   0.32533 prot_Q6C297 + 3-methylbutanal + H+ + NADH → isoamylol + NAD  (cytoplasm)
   Genes: YALI0F09603g
   Evidence: PMID 12702265
   Note: Reaction included due to orthology with S. cerevisiae gene, added by getModelFromHomology

19. leucine transaminase (reversible), EC 2.6.1.42
   0.0105721 prot_Q6C120 + 4-methyl-2-oxopentanoate + L-glutamate → 2-oxoglutarate + L-leucine  (cytoplasm)
   Genes: YALI0F19910g
   Evidence: PMID 9748245
   Note: Reaction included due to orthology and bidirectional BLAST with S. cerevisiae gene, added by getModelFromHomology

20. 2-aminoadipate transaminase (reversible), EC 2.6.1.39, 2.6.1.57, 2.6.1.7
   1.73809 prot_Q6C6L9 + 2-oxoglutarate + L-2-aminoadipate → 2-oxoadipic acid + L-glutamate  (cytoplasm)
   Genes: YALI0E08360g
   Evidence: PMID 10714900, 19342587
   Note: Reaction included due to orthology and bidirectional BLAST with S. cerevisiae gene, added by getModelFromHomology

21. 2-aminoadipate transaminase, EC 2.6.1.39, 2.6.1.57, 2.6.1.7
   1.52036 prot_Q6C6L9 + 2-oxoadipic acid + L-glutamate → 2-oxoglutarate + L-2-aminoadipate  (cytoplasm)
   Genes: YALI0E08360g
   Evidence: PMID 10714900, 19342587
   Note: Reaction included due to orthology and bidirectional BLAST with S. cerevisiae gene, added by getModelFromHomology

22. 2-aminoadipate transaminase (reversible), EC 2.6.1.39, 2.6.1.57, 2.6.1.7
   0.027448 prot_Q6C551 + 2-oxoglutarate + L-2-aminoadipate → 2-oxoadipic acid + L-glutamate  (cytoplasm)
   Genes: YALI0E20977g
   Evidence: PMID 10714900, 19342587
   Note: Reaction included due to orthology and bidirectional BLAST with S. cerevisiae gene, added by getModelFromHomology

23. 2-aminoadipate transaminase, EC 2.6.1.39, 2.6.1.57, 2.6.1.7
   0.0739788 prot_Q6C551 + 2-oxoadipic acid + L-glutamate → 2-oxoglutarate + L-2-aminoadipate  (cytoplasm)
   Genes: YALI0E20977g
   Evidence: PMID 10714900, 19342587
   Note: Reaction included due to orthology and bidirectional BLAST with S. cerevisiae gene, added by getModelFromHomology

24. 2-aminoadipate transaminase (reversible), EC 2.6.1.39, 2.6.1.57, 2.6.1.7
   1.77434 prot_Q6C490 + 2-oxoglutarate + L-2-aminoadipate → 2-oxoadipic acid + L-glutamate  (cytoplasm)
   Genes: YALI0E28787g
   Evidence: PMID 10714900, 19342587
   Note: Reaction included due to orthology and bidirectional BLAST with S. cerevisiae gene, added by getModelFromHomology

25. 2-aminoadipate transaminase, EC 2.6.1.39, 2.6.1.57, 2.6.1.7
   0.00883712 prot_Q6C490 + 2-oxoadipic acid + L-glutamate → 2-oxoglutarate + L-2-aminoadipate  (cytoplasm)
   Genes: YALI0E28787g
   Evidence: PMID 10714900, 19342587
   Note: Reaction included due to orthology and bidirectional BLAST with S. cerevisiae gene, added by getModelFromHomology

26. aspartate transaminase, EC 2.6.1.1
   0.0249413 prot_Q6CFZ7 + 2-oxoglutarate + L-aspartate → L-glutamate + oxaloacetate  (cytoplasm)
   Genes: YALI0B02178g
   Evidence: PMID 1859361
   Note: Reaction included due to bidirectional BLAST with S. cerevisiae gene, added by getModelFromHomology

27. aspartate transaminase (reversible), EC 2.6.1.1
   0.0197297 prot_Q6CFZ7 + L-glutamate + oxaloacetate → 2-oxoglutarate + L-aspartate  (cytoplasm)
   Genes: YALI0B02178g
   Evidence: PMID 1859361
   Note: Reaction included due to bidirectional BLAST with S. cerevisiae gene, added by getModelFromHomology

28. aspartate transaminase, EC 2.6.1.1
   0.0247474 prot_Q6BZZ9 + 2-oxoglutarate + L-aspartate → L-glutamate + oxaloacetate  (cytoplasm)
   Genes: YALI0F29337g
   Evidence: PMID 1859361
   Note: Reaction included due to bidirectional BLAST with S. cerevisiae gene, added by getModelFromHomology

29. aspartate transaminase (reversible), EC 2.6.1.1
   0.0195763 prot_Q6BZZ9 + L-glutamate + oxaloacetate → 2-oxoglutarate + L-aspartate  (cytoplasm)
   Genes: YALI0F29337g
   Evidence: PMID 1859361
   Note: Reaction included due to bidirectional BLAST with S. cerevisiae gene, added by getModelFromHomology

30. glutamate synthase (NADH2), EC 1.4.1.14
   0.929873 prot_Q6CDZ4 + 2-oxoglutarate + H+ + L-glutamine + NADH → 2 L-glutamate + NAD  (cytoplasm)
   Genes: YALI0B19998g
   Evidence: PMID 9657994
   Note: Reaction included due to orthology and bidirectional BLAST with S. cerevisiae gene, added by getModelFromHomology

31. glutamate decarboxylase, EC 4.1.1.15
   0.286032 prot_Q6C2F2 + H+ + L-glutamate → CO2 + gamma-aminobutyrate  (cytoplasm)
   Genes: YALI0F08415g
   Evidence: PMID 11031268
   Note: Reaction included due to orthology and bidirectional BLAST with S. cerevisiae gene, added by getModelFromHomology

32. glutamyl-tRNA synthetase, EC 6.1.1.17
   10.0145 prot_Q6C4A4 + ATP + L-glutamate + tRNA(Glu) → AMP + diphosphate + Glu-tRNA(Glu)  (cytoplasm)
   Genes: YALI0E28468g
   Note: Reaction included due to orthology and bidirectional BLAST with S. cerevisiae gene, added by getModelFromHomology

33. histidinol-phosphate transaminase, EC 2.6.1.9
   0.00380349 prot_Q6C7F4 + 3-(imidazol-4-yl)-2-oxopropyl dihydrogen phosphate + L-glutamate → 2-oxoglutarate + L-histidinol phosphate  (cytoplasm)
   Genes: YALI0E01254g
   Note: Reaction included due to orthology and bidirectional BLAST with S. cerevisiae gene, added by getModelFromHomology

34. isoleucine transaminase, EC 2.6.1.42
   0.0105721 prot_Q6C120 + 2-oxoglutarate + L-isoleucine → (S)-3-methyl-2-oxopentanoate + L-glutamate  (cytoplasm)
   Genes: YALI0F19910g
   Evidence: PMID 8798704
   Note: Reaction included due to orthology and bidirectional BLAST with S. cerevisiae gene, added by getModelFromHomology

35. 3-methyl-2-oxopentanoate decarboxylase, EC 4.1.1.-, 4.1.1.1, 4.1.1.43, 4.1.1.74
   0.088858 prot_Q6CA04 + (S)-3-methyl-2-oxopentanoate + H+ → 2-methylbutanal + CO2  (cytoplasm)
   Genes: YALI0D06930g
   Evidence: PMID 12902239

36. aldehyde dehydrogenase (2-methylbutanol, NAD), EC 1.1.1.-, 1.1.1.1, 1.1.1.284
   0.00624241 prot_Q6CGX5 + 2-methylbutanal + H+ + NADH → 2-methylbutanol + NAD  (cytoplasm)
   Genes: YALI0A15147g
   Evidence: PMID 12702265
   Note: Reaction included due to orthology with S. cerevisiae gene, added by getModelFromHomology

37. aldehyde dehydrogenase (2-methylbutanol, NAD), EC 1.1.1.-, 1.1.1.1, 1.1.1.284
   0.00625338 prot_Q6CGT5 + 2-methylbutanal + H+ + NADH → 2-methylbutanol + NAD  (cytoplasm)
   Genes: YALI0A16379g
   Evidence: PMID 12702265
   Note: Reaction included due to orthology with S. cerevisiae gene, added by getModelFromHomology

38. aldehyde dehydrogenase (2-methylbutanol, NAD), EC 1.1.1.-, 1.1.1.1, 1.1.1.284
   0.00626569 prot_Q6C7T0 + 2-methylbutanal + H+ + NADH → 2-methylbutanol + NAD  (cytoplasm)
   Genes: YALI0D25630g
   Evidence: PMID 12702265
   Note: Reaction included due to orthology with S. cerevisiae gene, added by getModelFromHomology

39. aldehyde dehydrogenase (2-methylbutanol, NAD), EC 1.1.1.-, 1.1.1.1, 1.1.1.284
   0.00633759 prot_Q6C6P0 + 2-methylbutanal + H+ + NADH → 2-methylbutanol + NAD  (cytoplasm)
   Genes: YALI0E07766g
   Evidence: PMID 12702265
   Note: Reaction included due to orthology with S. cerevisiae gene, added by getModelFromHomology

40. aldehyde dehydrogenase (2-methylbutanol, NAD), EC 1.1.1.-, 1.1.1.1, 1.1.1.284
   0.00629725 prot_F2Z678 + 2-methylbutanal + H+ + NADH → 2-methylbutanol + NAD  (cytoplasm)
   Genes: YALI0E17787g
   Evidence: PMID 12702265
   Note: Reaction included due to orthology with S. cerevisiae gene, added by getModelFromHomology

41. aldehyde dehydrogenase (2-methylbutanol, NAD), EC 1.1.1.-, 1.1.1.1, 1.1.1.284
   0.32533 prot_Q6C297 + 2-methylbutanal + H+ + NADH → 2-methylbutanol + NAD  (cytoplasm)
   Genes: YALI0F09603g
   Evidence: PMID 12702265
   Note: Reaction included due to orthology with S. cerevisiae gene, added by getModelFromHomology

42. aldehyde dehydrogenase (2-methylbutanol, NADP), EC 1.1.1.-, 1.1.1.2
   0.637781 prot_Q6CGV3 + 2-methylbutanal + H+ + NADPH → 2-methylbutanol + NADP(+)  (cytoplasm)
   Genes: YALI0A15906g
   Evidence: PMID 12210903, 12423374
   Note: Reaction included due to bidirectional BLAST with S. cerevisiae gene, added by getModelFromHomology

43. aldehyde dehydrogenase (acetaldehyde, NADP), EC 1.2.1.4
   0.0615799 prot_Q6C9V7 + acetaldehyde + H2O + NADP(+) → acetate + 2 H+ + NADPH  (cytoplasm)
   Genes: YALI0D07942g
   Evidence: PMID 15256563
   Note: Reaction included due to orthology with S. cerevisiae gene, added by getModelFromHomology

44. aldehyde dehydrogenase (acetaldehyde, NADP), EC 1.2.1.4
   0.0654201 prot_Q6C7J6 + acetaldehyde + H2O + NADP(+) → acetate + 2 H+ + NADPH  (cytoplasm)
   Genes: YALI0E00264g
   Evidence: PMID 15256563
   Note: Reaction included due to orthology with S. cerevisiae gene, added by getModelFromHomology

45. aldehyde dehydrogenase (acetaldehyde, NADP), EC 1.2.1.4
   0.0649028 prot_Q6C2W9 + acetaldehyde + H2O + NADP(+) → acetate + 2 H+ + NADPH  (cytoplasm)
   Genes: YALI0F04444g
   Evidence: PMID 15256563
   Note: Reaction included due to orthology with S. cerevisiae gene, added by getModelFromHomology

46. aldehyde dehydrogenase (indole-3-acetaldehyde, NADP), EC 1.2.1.4
   0.0616875 prot_Q6CD79 + H2O + indol-3-ylacetaldehyde + NADP(+) → 2 H+ + indole-3-acetate + NADPH  (cytoplasm)
   Genes: YALI0C03025g
   Note: Reaction included due to orthology with S. cerevisiae gene, added by getModelFromHomology

47. aldehyde dehydrogenase (indole-3-acetaldehyde, NADP), EC 1.2.1.4
   0.0615799 prot_Q6C9V7 + H2O + indol-3-ylacetaldehyde + NADP(+) → 2 H+ + indole-3-acetate + NADPH  (cytoplasm)
   Genes: YALI0D07942g
   Note: Reaction included due to orthology with S. cerevisiae gene, added by getModelFromHomology

48. aldehyde dehydrogenase (indole-3-acetaldehyde, NADP), EC 1.2.1.4
   0.0654201 prot_Q6C7J6 + H2O + indol-3-ylacetaldehyde + NADP(+) → 2 H+ + indole-3-acetate + NADPH  (cytoplasm)
   Genes: YALI0E00264g
   Note: Reaction included due to orthology with S. cerevisiae gene, added by getModelFromHomology

49. aldehyde dehydrogenase (indole-3-acetaldehyde, NADP), EC 1.2.1.4
   0.0649028 prot_Q6C2W9 + H2O + indol-3-ylacetaldehyde + NADP(+) → 2 H+ + indole-3-acetate + NADPH  (cytoplasm)
   Genes: YALI0F04444g
   Note: Reaction included due to orthology with S. cerevisiae gene, added by getModelFromHomology

50. glucose 6-phosphate dehydrogenase, EC 1.1.1.49
   0.190435 prot_Q6C4Y7 + D-glucose 6-phosphate + NADP(+) → 6-O-phosphono-D-glucono-1,5-lactone + H+ + NADPH  (cytoplasm)
   Genes: YALI0E22649g
   Evidence: PMID 2269430
   Note: Reaction included due to orthology and bidirectional BLAST with S. cerevisiae gene, added by getModelFromHomology

51. 6-phosphogluconolactonase, EC 3.1.1.31
   0.00282047 prot_Q6CBG4 + 6-O-phosphono-D-glucono-1,5-lactone + H2O → 6-phospho-D-gluconate + H+  (cytoplasm)
   Genes: YALI0C19085g
   Evidence: PMID 14454532

52. phosphogluconate dehydrogenase, EC 1.1.1.44
   0.203908 prot_Q6CEH4 + 6-phospho-D-gluconate + NADP(+) → CO2 + D-ribulose 5-phosphate + NADPH  (cytoplasm)
   Genes: YALI0B15598g
   Evidence: PMID 24626
   Note: Reaction included due to orthology and bidirectional BLAST with S. cerevisiae gene, added by getModelFromHomology

53. 3,4-dihydroxy-2-butanone-4-phosphate synthase, EC 4.1.99.12
   0.878333 prot_Q6CF99 + D-ribulose 5-phosphate → 2-hydroxy-3-oxobutyl phosphate + formate + H+  (cytoplasm)
   Genes: YALI0B08965g
   Evidence: PMID 12595523
   Note: Reaction included due to orthology and bidirectional BLAST with S. cerevisiae gene, added by getModelFromHomology

54. riboflavin synthase, EC 2.5.1.78
   65.7346 prot_Q6CH62 + 2-hydroxy-3-oxobutyl phosphate + 5-amino-6-(D-ribitylamino)uracil → 6,7-dimethyl-8-(1-D-ribityl)lumazine + 2 H2O + phosphate  (cytoplasm)
   Genes: YALI0A12045g
   Note: Reaction included due to orthology with S. cerevisiae gene, added by getModelFromHomology

55. riboflavin synthase, EC 2.5.1.9
   51.1985 prot_Q6CDE7 + 2 6,7-dimethyl-8-(1-D-ribityl)lumazine → 5-amino-6-(D-ribitylamino)uracil + riboflavin  (cytoplasm)
   Genes: YALI0C01111g
   Note: Reaction included due to orthology and bidirectional BLAST with S. cerevisiae gene, added by getModelFromHomology

56. riboflavin kinase, EC 2.7.1.26
   60.6111 prot_Q6CG11 + ATP + riboflavin → ADP + FMN + H+  (cytoplasm)
   Genes: YALI0B01826g
   Note: Reaction included due to orthology with S. cerevisiae gene, added by getModelFromHomology

57. FMN adenylyltransferase, EC 2.7.7.2
   9305.56 prot_Q6C7T3 + ATP + FMN + H+ → diphosphate + FAD  (cytoplasm)
   Genes: YALI0D25564g
   Note: Reaction included due to orthology with S. cerevisiae gene, added by getModelFromHomology

58. ribose-5-phosphate isomerase, EC 5.3.1.6
   0.000182379 prot_Q6CFH4 + D-ribulose 5-phosphate → ribose-5-phosphate  (cytoplasm)
   Genes: YALI0B06941g
   Evidence: PMID 9763699
   Note: Reaction included due to bidirectional BLAST with S. cerevisiae gene, added by getModelFromHomology

59. phosphopentomutase (reversible), EC 5.4.2.2, 5.4.2.7
   22.2035 prot_Q6C7B8 + ribose-5-phosphate → alpha-D-ribose 1-phosphate  (cytoplasm)
   Genes: YALI0E02090g
   Note: Reaction included due to orthology and bidirectional BLAST with S. cerevisiae gene, added by getModelFromHomology

60. phosphopentomutase, EC 5.4.2.2, 5.4.2.7
   22.2035 prot_Q6C7B8 + alpha-D-ribose 1-phosphate → ribose-5-phosphate  (cytoplasm)
   Genes: YALI0E02090g
   Note: Reaction included due to orthology and bidirectional BLAST with S. cerevisiae gene, added by getModelFromHomology

61. phosphopentomutase (reversible), EC 5.4.2.2, 5.4.2.7
   24.8315 prot_Q6C7B1 + ribose-5-phosphate → alpha-D-ribose 1-phosphate  (cytoplasm)
   Genes: YALI0E02244g
   Note: Reaction included due to orthology and bidirectional BLAST with S. cerevisiae gene, added by getModelFromHomology

62. phosphopentomutase, EC 5.4.2.2, 5.4.2.7
   24.8315 prot_Q6C7B1 + alpha-D-ribose 1-phosphate → ribose-5-phosphate  (cytoplasm)
   Genes: YALI0E02244g
   Note: Reaction included due to orthology and bidirectional BLAST with S. cerevisiae gene, added by getModelFromHomology

63. phosphoribosylpyrophosphate synthetase, EC 2.7.6.1
   0.931559 prot_Q6C3T1 + 1.07584 prot_Q6CG51 + ATP + ribose-5-phosphate → AMP + H+ + PRPP  (cytoplasm)
   Genes: YALI0E32351g and YALI0B00836g
   Evidence: PMID 10212224
   Note: Reaction included due to orthology and bidirectional BLAST with S. cerevisiae gene, added by getModelFromHomology, manual curated grRules

64. anthranilate phosphoribosyltransferase, EC 2.4.2.18
   3.6454 prot_Q6C7L2 + anthranilate + PRPP → diphosphate + N-(5-phospho-beta-D-ribosyl)anthranilate  (cytoplasm)
   Genes: YALI0D27170g
   Note: Reaction included due to orthology and bidirectional BLAST with S. cerevisiae gene, added by getModelFromHomology

65. phosphoribosylanthranilate isomerase, EC 5.3.1.24
   0.17601 prot_F2Z5Z5 + N-(5-phospho-beta-D-ribosyl)anthranilate → 1-(2-carboxyphenylamino)-1-deoxy-D-ribulose 5-phosphate  (cytoplasm)
   Genes: YALI0B07667g
   Evidence: PMID 348687
   Note: Reaction included due to bidirectional BLAST with S. cerevisiae gene, added by getModelFromHomology

66. indole-3-glycerol-phosphate synthase, EC 4.1.1.48, 4.1.3.27
   1.31171 prot_Q6C9H7 + 1-(2-carboxyphenylamino)-1-deoxy-D-ribulose 5-phosphate + H+ → 1-C-(indol-3-yl)glycerol 3-phosphate + CO2 + H2O  (cytoplasm)
   Genes: YALI0D11110g
   Evidence: PMID 6323449
   Note: Reaction included due to orthology and bidirectional BLAST with S. cerevisiae gene, added by getModelFromHomology

67. tryptophan synthase (indoleglycerol phosphate), EC 4.2.1.20
   0.426928 prot_Q6C0G7 + 1-C-(indol-3-yl)glycerol 3-phosphate + L-serine → glyceraldehyde 3-phosphate + H2O + L-tryptophan  (cytoplasm)
   Genes: YALI0F24893g
   Evidence: PMID 6342605
   Note: Reaction included due to orthology and bidirectional BLAST with S. cerevisiae gene, added by getModelFromHomology

68. fructose-bisphosphate aldolase (reversible), EC 4.1.2.13
   0.77654 prot_Q6C4K5 + dihydroxyacetone phosphate + glyceraldehyde 3-phosphate → D-fructose 1,6-bisphosphate  (cytoplasm)
   Genes: YALI0E26004g
   Evidence: PMID 8435847
   Note: Reaction included due to orthology and bidirectional BLAST with S. cerevisiae gene, added by getModelFromHomology

69. fructose-bisphosphatase, EC 3.1.3.11
   0.0480844 prot_Q6CGV1 + D-fructose 1,6-bisphosphate + H2O → D-fructose 6-phosphate + phosphate  (cytoplasm)
   Genes: YALI0A15972g
   Note: Reaction included due to orthology and bidirectional BLAST with S. cerevisiae gene, added by getModelFromHomology

70. glucose-6-phosphate isomerase (reversible), EC 5.3.1.9
   0.0264714 prot_Q6C2I1 + D-fructose 6-phosphate → D-glucose 6-phosphate  (cytoplasm)
   Genes: YALI0F07711g
   Evidence: PMID 8435847
   Note: Reaction included due to orthology and bidirectional BLAST with S. cerevisiae gene, added by getModelFromHomology

71. glucose-6-phosphate isomerase, EC 5.3.1.9
   0.00622293 prot_Q6C2I1 + D-glucose 6-phosphate → D-fructose 6-phosphate  (cytoplasm)
   Genes: YALI0F07711g
   Evidence: PMID 8435847
   Note: Reaction included due to orthology and bidirectional BLAST with S. cerevisiae gene, added by getModelFromHomology

72. mannose-6-phosphate isomerase (reversible), EC 5.3.1.8
   0.0898306 prot_Q6CE59 + D-fructose 6-phosphate → D-mannose 6-phosphate  (cytoplasm)
   Genes: YALI0B18348g
   Note: Reaction included due to orthology and bidirectional BLAST with S. cerevisiae gene, added by getModelFromHomology

73. mannose-6-phosphate isomerase, EC 5.3.1.8
   0.633306 prot_Q6CE59 + D-mannose 6-phosphate → D-fructose 6-phosphate  (cytoplasm)
   Genes: YALI0B18348g
   Note: Reaction included due to orthology and bidirectional BLAST with S. cerevisiae gene, added by getModelFromHomology

74. phosphofructokinase, EC 2.7.1.11
   0.0807291 prot_P59680 + ATP + D-fructose 6-phosphate → ADP + D-fructose 1,6-bisphosphate + H+  (cytoplasm)
   Genes: YALI0D16357g and YALI0D16357g
   Evidence: PMID 3007939
   Note: Reaction included due to bidirectional BLAST with S. cerevisiae gene, added by getModelFromHomology

75. fructose-bisphosphate aldolase, EC 4.1.2.13
   0.172102 prot_Q6C4K5 + D-fructose 1,6-bisphosphate → dihydroxyacetone phosphate + glyceraldehyde 3-phosphate  (cytoplasm)
   Genes: YALI0E26004g
   Evidence: PMID 8435847
   Note: Reaction included due to orthology and bidirectional BLAST with S. cerevisiae gene, added by getModelFromHomology

76. D-fructose 1-phosphate D-glyceraldehyde-3-phosphate-lyase (reversible), EC 4.1.2.13
   5550.28 prot_Q6C4K5 + D-glyceraldehyde + dihydroxyacetone phosphate → D-fructose 1-phosphate  (cytoplasm)
   Genes: YALI0E26004g
   Note: Reaction included due to orthology and bidirectional BLAST with S. cerevisiae gene, added by getModelFromHomology

77. D-fructose 1-phosphate D-glyceraldehyde-3-phosphate-lyase, EC 4.1.2.13
   1.82575 prot_Q6C4K5 + D-fructose 1-phosphate → D-glyceraldehyde + dihydroxyacetone phosphate  (cytoplasm)
   Genes: YALI0E26004g
   Note: Reaction included due to orthology and bidirectional BLAST with S. cerevisiae gene, added by getModelFromHomology

78. glycerol-3-phosphate dehydrogenase (NAD), EC 1.1.1.8
   0.0309537 prot_Q9UVF4 + dihydroxyacetone phosphate + H+ + NADH → glycerol 3-phosphate + NAD  (cytoplasm)
   Genes: YALI0B02948g
   Evidence: PMID 8196651
   Note: Reaction included due to orthology and bidirectional BLAST with S. cerevisiae gene, added by getModelFromHomology

79. sedoheptulose 1,7-bisphosphate D-glyceraldehyde-3-phosphate-lyase (reversible), EC 4.1.2.13
   5550.28 prot_Q6C4K5 + D-erythrose 4-phosphate + dihydroxyacetone phosphate → sedoheptulose 1,7-bisphosphate  (cytoplasm)
   Genes: YALI0E26004g
   Note: Reaction included due to orthology and bidirectional BLAST with S. cerevisiae gene, added by getModelFromHomology

80. sedoheptulose 1,7-bisphosphate D-glyceraldehyde-3-phosphate-lyase, EC 4.1.2.13
   3700.19 prot_Q6C4K5 + sedoheptulose 1,7-bisphosphate → D-erythrose 4-phosphate + dihydroxyacetone phosphate  (cytoplasm)
   Genes: YALI0E26004g
   Note: Reaction included due to orthology and bidirectional BLAST with S. cerevisiae gene, added by getModelFromHomology

81. 3-deoxy-D-arabino-heptulosonate 7-phosphate synthetase, EC 2.5.1.54
   0.0898566 prot_Q6CDZ3 + D-erythrose 4-phosphate + H2O + phosphoenolpyruvate → 7-phospho-2-dehydro-3-deoxy-D-arabino-heptonic acid + phosphate  (cytoplasm)
   Genes: YALI0B20020g
   Evidence: PMID 2880280
   Note: Reaction included due to orthology and bidirectional BLAST with S. cerevisiae gene, added by getModelFromHomology

82. 3-dehydroquinate synthase, EC 1.1.1.25, 2.5.1.19, 2.7.1.71, 4.2.1.10, 4.2.3.4
   0.150058 prot_Q6C1X5 + 7-phospho-2-dehydro-3-deoxy-D-arabino-heptonic acid → 3-dehydroquinate + phosphate  (cytoplasm)
   Genes: YALI0F12639g
   Evidence: PMID 6355828
   Note: Reaction included due to orthology and bidirectional BLAST with S. cerevisiae gene, added by getModelFromHomology

83. 3-dehydroquinate dehydratase, EC 1.1.1.25, 2.5.1.19, 2.7.1.71, 4.2.1.10, 4.2.3.4
   0.150058 prot_Q6C1X5 + 3-dehydroquinate → 3-dehydroshikimate + H2O  (cytoplasm)
   Genes: YALI0F12639g
   Note: Reaction included due to orthology and bidirectional BLAST with S. cerevisiae gene, added by getModelFromHomology

84. shikimate dehydrogenase, EC 1.1.1.25, 2.5.1.19, 2.7.1.71, 4.2.1.10, 4.2.3.4
   0.141392 prot_Q6C1X5 + 3-dehydroshikimate + H+ + NADPH → NADP(+) + shikimate  (cytoplasm)
   Genes: YALI0F12639g
   Evidence: PMID 6355828
   Note: Reaction included due to orthology and bidirectional BLAST with S. cerevisiae gene, added by getModelFromHomology

85. isocitrate dehydrogenase (NADP), EC 1.1.1.42
   0.0505065 prot_Q6C2Y4 + isocitrate + NADP(+) → 2-oxoglutarate + CO2 + NADPH  (cytoplasm)
   Genes: YALI0F04095g
   Evidence: PMID 9175438
   Note: Reaction included due to orthology and bidirectional BLAST with S. cerevisiae gene, added by getModelFromHomology

86. L-erythro-4-hydroxyglutamate:2-oxoglutarate aminotransferase, EC 2.6.1.1
   0.0410524 prot_Q6CFZ7 + 2-oxoglutarate + erythro-4-hydroxy-L-glutamic acid → 4-hydroxy-2-oxoglutarate + L-glutamate  (cytoplasm)
   Genes: YALI0B02178g
   Note: Reaction included due to bidirectional BLAST with S. cerevisiae gene, added by getModelFromHomology

87. isoleucine transaminase (reversible), EC 2.6.1.42
   0.0105721 prot_Q6C120 + (S)-3-methyl-2-oxopentanoate + L-glutamate → 2-oxoglutarate + L-isoleucine  (cytoplasm)
   Genes: YALI0F19910g
   Evidence: PMID 8798704
   Note: Reaction included due to orthology and bidirectional BLAST with S. cerevisiae gene, added by getModelFromHomology

88. L-erythro-4-hydroxyglutamate:2-oxoglutarate aminotransferase, EC 2.6.1.1
   0.0407333 prot_Q6BZZ9 + 2-oxoglutarate + erythro-4-hydroxy-L-glutamic acid → 4-hydroxy-2-oxoglutarate + L-glutamate  (cytoplasm)
   Genes: YALI0F29337g
   Note: Reaction included due to bidirectional BLAST with S. cerevisiae gene, added by getModelFromHomology

89. phenylalanine transaminase (reversible), EC 2.6.1.39, 2.6.1.57
   0.0739788 prot_Q6C551 + keto-phenylpyruvate + L-glutamate → 2-oxoglutarate + L-phenylalanine  (cytoplasm)
   Genes: YALI0E20977g
   Evidence: PMID 9491082, 9491083
   Note: Reaction included due to orthology and bidirectional BLAST with S. cerevisiae gene, added by getModelFromHomology

90. leucine transaminase, EC 2.6.1.42
   0.0126559 prot_Q6C120 + 2-oxoglutarate + L-leucine → 4-methyl-2-oxopentanoate + L-glutamate  (cytoplasm)
   Genes: YALI0F19910g
   Evidence: PMID 9748245
   Note: Reaction included due to orthology and bidirectional BLAST with S. cerevisiae gene, added by getModelFromHomology

91. saccharopine dehydrogenase (NADP, L-glutamate forming), EC 1.5.1.10
   0.041173 prot_Q6C844 + H+ + L-allysine + L-glutamate + NADPH → H2O + L-saccharopine + NADP(+)  (cytoplasm)
   Genes: YALI0D22891g
   Evidence: PMID 3123231
   Note: Reaction included due to orthology and bidirectional BLAST with S. cerevisiae gene, added by getModelFromHomology

92. saccharopine dehydrogenase (NAD, L-lysine forming), EC 1.5.1.7
   0.600059 prot_P38997 + H2O + L-saccharopine + NAD → 2-oxoglutarate + H+ + L-lysine + NADH  (cytoplasm)
   Genes: YALI0B15444g
   Evidence: PMID 3928261
   Note: Reaction included due to orthology and bidirectional BLAST with S. cerevisiae gene, added by getModelFromHomology

93. ornithine transaminase, EC 2.6.1.13
   389.54 prot_Q6CD21 + 2-oxoglutarate + ornithine → L-glutamate + L-glutamic 5-semialdehyde  (cytoplasm)
   Genes: YALI0C04433g
   Note: Reaction included due to orthology and bidirectional BLAST with S. cerevisiae gene, added by getModelFromHomology

94. tyrosine transaminase, EC 2.6.1.39, 2.6.1.57
   0.0739788 prot_Q6C551 + 3-(4-hydroxyphenyl)pyruvate + L-glutamate → 2-oxoglutarate + L-tyrosine  (cytoplasm)
   Genes: YALI0E20977g
   Evidence: PMID 9491082, 9491083
   Note: Reaction included due to orthology and bidirectional BLAST with S. cerevisiae gene, added by getModelFromHomology

95. phenylalanine transaminase, EC 2.6.1.39, 2.6.1.57
   0.0129463 prot_Q6C551 + 2-oxoglutarate + L-phenylalanine → keto-phenylpyruvate + L-glutamate  (cytoplasm)
   Genes: YALI0E20977g
   Evidence: PMID 9491082, 9491083
   Note: Reaction included due to orthology and bidirectional BLAST with S. cerevisiae gene, added by getModelFromHomology

96. phenylalanine transaminase (reversible), EC 2.6.1.57, 2.6.1.7
   0.028559 prot_Q6CCZ6 + keto-phenylpyruvate + L-alanine → L-phenylalanine + pyruvate  (cytoplasm)
   Genes: YALI0C05258g
   Evidence: PMID 9491082, 9491083
   Note: Reaction included due to orthology with S. cerevisiae gene, added by getModelFromHomology

97. phenylalanine transaminase, EC 2.6.1.57, 2.6.1.7
   0.028559 prot_Q6CCZ6 + L-phenylalanine + pyruvate → keto-phenylpyruvate + L-alanine  (cytoplasm)
   Genes: YALI0C05258g
   Evidence: PMID 9491082, 9491083
   Note: Reaction included due to orthology with S. cerevisiae gene, added by getModelFromHomology

98. tryptophan transaminase, EC 2.6.1.57, 2.6.1.7
   0.028559 prot_Q6CCZ6 + keto-phenylpyruvate + L-tryptophan → indole-3-pyruvate + L-phenylalanine  (cytoplasm)
   Genes: YALI0C05258g
   Evidence: PMID 9491082, 9491083
   Note: Reaction included due to orthology with S. cerevisiae gene, added by getModelFromHomology

99. indole-3-pyruvate decarboxylase, EC 4.1.1.-, 4.1.1.1, 4.1.1.43, 4.1.1.74
   0.088858 prot_Q6CA04 + H+ + indole-3-pyruvate → CO2 + indol-3-ylacetaldehyde  (cytoplasm)
   Genes: YALI0D06930g
   Evidence: PMID 12902239

100. aldehyde dehydrogenase (tryptophol, NAD), EC 1.1.1.-, 1.1.1.1, 1.1.1.284
   0.00624241 prot_Q6CGX5 + H+ + indol-3-ylacetaldehyde + NADH → NAD + tryptophol  (cytoplasm)
   Genes: YALI0A15147g
   Evidence: PMID 12702265
   Note: Reaction included due to orthology with S. cerevisiae gene, added by getModelFromHomology

101. aldehyde dehydrogenase (tryptophol, NAD), EC 1.1.1.-, 1.1.1.1, 1.1.1.284
   0.00625338 prot_Q6CGT5 + H+ + indol-3-ylacetaldehyde + NADH → NAD + tryptophol  (cytoplasm)
   Genes: YALI0A16379g
   Evidence: PMID 12702265
   Note: Reaction included due to orthology with S. cerevisiae gene, added by getModelFromHomology

102. aldehyde dehydrogenase (tryptophol, NAD), EC 1.1.1.-, 1.1.1.1, 1.1.1.284
   0.00626569 prot_Q6C7T0 + H+ + indol-3-ylacetaldehyde + NADH → NAD + tryptophol  (cytoplasm)
   Genes: YALI0D25630g
   Evidence: PMID 12702265
   Note: Reaction included due to orthology with S. cerevisiae gene, added by getModelFromHomology

103. aldehyde dehydrogenase (tryptophol, NAD), EC 1.1.1.-, 1.1.1.1, 1.1.1.284
   0.00633759 prot_Q6C6P0 + H+ + indol-3-ylacetaldehyde + NADH → NAD + tryptophol  (cytoplasm)
   Genes: YALI0E07766g
   Evidence: PMID 12702265
   Note: Reaction included due to orthology with S. cerevisiae gene, added by getModelFromHomology

104. aldehyde dehydrogenase (tryptophol, NAD), EC 1.1.1.-, 1.1.1.1, 1.1.1.284
   0.00629725 prot_F2Z678 + H+ + indol-3-ylacetaldehyde + NADH → NAD + tryptophol  (cytoplasm)
   Genes: YALI0E17787g
   Evidence: PMID 12702265
   Note: Reaction included due to orthology with S. cerevisiae gene, added by getModelFromHomology

105. aldehyde dehydrogenase (tryptophol, NAD), EC 1.1.1.-, 1.1.1.1, 1.1.1.284
   0.32533 prot_Q6C297 + H+ + indol-3-ylacetaldehyde + NADH → NAD + tryptophol  (cytoplasm)
   Genes: YALI0F09603g
   Evidence: PMID 12702265
   Note: Reaction included due to orthology with S. cerevisiae gene, added by getModelFromHomology

106. indole-3-pyruvate decarboxylase, EC 4.1.1.-, 4.1.1.1, 4.1.1.43, 4.1.1.74
   0.0841787 prot_Q6C9L5 + H+ + indole-3-pyruvate → CO2 + indol-3-ylacetaldehyde  (cytoplasm)
   Genes: YALI0D10131g
   Evidence: PMID 12902239

107. alanine glyoxylate aminotransferase, EC 2.6.1.44
   0.0866942 prot_Q6C5N1 + glyoxylate + L-alanine → L-glycine + pyruvate  (cytoplasm)
   Genes: YALI0E16643g
   Note: Reaction included due to bidirectional BLAST with S. cerevisiae gene, added by getModelFromHomology